One subsystem of Path2Models BMID000000141012, a genome-scale metabolic model of Aeromonas hydrophila subsp. hydrophila (strain ATCC 7966 / NCIB 9240): 25 reactions and 12 genes.
The model assigns no subsystems; reactions are grouped by the KEGG pathway of their KEGG reaction, so a group may be only a fragment of its pathway. Arrows are two-way because the pipeline did not curate directions.

reaction | equation | compartment | EC | gene rule | PMID
butanoyl-CoA:acetyl-CoA C-butanoyltransferase | CoA + 3-oxohexanoyl-CoA ⇌ acetyl-CoA(4-) + butanoyl-CoA | intracellular | 2.3.1.155, 2.3.1.16, 2.3.1.9 | AHA_RS10845 or fadA or fadI | -
Hexanoyl-CoA:acetyl-CoA C-acyltransferase | CoA + 3-oxooctanoyl-CoA ⇌ acetyl-CoA(4-) + hexanoyl-CoA | intracellular | 2.3.1.155, 2.3.1.16, 2.3.1.9 | fadA or fadI | -
Octanoyl-CoA:acetyl-CoA C-acyltransferase | CoA + 3-oxodecanoyl-CoA ⇌ acetyl-CoA(4-) + octanoyl-CoA(4-) | intracellular | 2.3.1.155, 2.3.1.16, 2.3.1.9 | fadA or fadI | -
Decanoyl-CoA:acetyl-CoA C-acyltransferase | CoA + 3-oxolauroyl-CoA ⇌ acetyl-CoA(4-) + decanoyl-CoA | intracellular | 2.3.1.155, 2.3.1.16, 2.3.1.9 | fadA or fadI | -
Lauroyl-CoA:acetyl-CoA C-acyltransferase | CoA + 3-oxotetradecanoyl-CoA ⇌ acetyl-CoA(4-) + lauroyl-CoA(4-) | intracellular | 2.3.1.155, 2.3.1.16, 2.3.1.9 | fadA or fadI | -
myristoyl-CoA:acetylCoA C-myristoyltransferase | CoA + 3-oxopalmitoyl-CoA(4-) ⇌ acetyl-CoA(4-) + myristoyl-CoA(4-) | intracellular | 2.3.1.155, 2.3.1.16, 2.3.1.9 | fadA or fadI | -
trans-Tetradec-2-enoyl-CoA reductase | H(+) + NADPH + trans-tetradec-2-enoyl-CoA ⇌ myristoyl-CoA(4-) + NADP(+) | intracellular | 1.3.1.38, 1.3.1.8 | fadE | -
hexadecanoyl-CoA:NADP+ trans-2-oxidoreductase | H(+) + (E)-hexadec-2-enoyl-CoA + NADPH ⇌ NADP(+) + palmitoyl-CoA | intracellular | 1.3.1.38, 1.3.1.8 | fadE | -
trans-Dodec-2-enoyl-CoA reductase | H(+) + NADPH + trans-dodec-2-enoyl-CoA(4-) ⇌ lauroyl-CoA(4-) + NADP(+) | intracellular | 1.3.1.38, 1.3.1.8 | fadE | -
trans-Dec-2-enoyl-CoA reductase | H(+) + trans-dec-2-enoyl-CoA + NADPH ⇌ decanoyl-CoA + NADP(+) | intracellular | 1.3.1.38, 1.3.1.8 | fadE | -
trans-Oct-2-enoyl-CoA reductase | H(+) + NADPH + trans-oct-2-enoyl-CoA ⇌ octanoyl-CoA(4-) + NADP(+) | intracellular | 1.3.1.38, 1.3.1.8 | fadE | -
trans-Hex-2-enoyl-CoA reductase | H(+) + NADPH + trans-hex-2-enoyl-CoA ⇌ NADP(+) + hexanoyl-CoA | intracellular | 1.3.1.38, 1.3.1.8 | fadE | -
Palmitoyl-CoA hydrolase | H2O + palmitoyl-CoA ⇌ H(+) + palmitate + CoA | intracellular | 3.1.2.2, 3.1.2.22 | yciA or tesB or AHA_RS17635 or AHA_RS03640 or AHA_RS09555 or fadD | -
(S)-hydroxyhexanoyl-CoA:NAD+ oxidoreductase | H(+) + NADH(2-) + 3-oxohexanoyl-CoA ⇌ (S)-3-hydroxyhexanoyl-CoA + NAD(+) | intracellular | 1.1.1.211, 1.1.1.35 | fadB or fadJ | -
(S)-Hydroxyhexanoyl-CoA hydro-lyase | H2O + trans-hex-2-enoyl-CoA ⇌ (S)-3-hydroxyhexanoyl-CoA | intracellular | 4.2.1.-, 4.2.1.17, 4.2.1.74 | fadB or fadJ | -
(S)-hydroxyoctanoyl-CoA:NAD+ oxidoreductase | H(+) + NADH(2-) + 3-oxooctanoyl-CoA ⇌ (S)-3-hydroxyoctanoyl-CoA + NAD(+) | intracellular | 1.1.1.211, 1.1.1.35 | fadB or fadJ | -
(S)-Hydroxyoctanoyl-CoA hydro-lyase | H2O + trans-oct-2-enoyl-CoA ⇌ (S)-3-hydroxyoctanoyl-CoA | intracellular | 4.2.1.17, 4.2.1.74 | fadB or fadJ | -
(S)-hydroxydecanoyl-CoA:NAD+ oxidoreductase | H(+) + NADH(2-) + 3-oxodecanoyl-CoA ⇌ (S)-3-hydroxydecanoyl-CoA + NAD(+) | intracellular | 1.1.1.211, 1.1.1.35 | fadB or fadJ | -
(S)-Hydroxydecanoyl-CoA hydro-lyase | H2O + trans-dec-2-enoyl-CoA ⇌ (S)-3-hydroxydecanoyl-CoA | intracellular | 4.2.1.17, 4.2.1.74 | fadB or fadJ | -
(S)-3-hydroxydodecanoyl-CoA:NAD+ oxidoreductase | H(+) + NADH(2-) + 3-oxolauroyl-CoA ⇌ (S)-3-hydroxylauroyl-CoA + NAD(+) | intracellular | 1.1.1.211, 1.1.1.35 | fadB or fadJ | -
(S)-3-Hydroxydodecanoyl-CoA hydro-lyase | H2O + trans-dodec-2-enoyl-CoA(4-) ⇌ (S)-3-hydroxylauroyl-CoA | intracellular | 4.2.1.17, 4.2.1.74 | fadB or fadJ | -
(S)-3-Hydroxytetradecanoyl-CoA:NAD+ oxidoreductase | H(+) + NADH(2-) + 3-oxotetradecanoyl-CoA ⇌ (S)-3-hydroxytetradecanoyl-CoA + NAD(+) | intracellular | 1.1.1.211, 1.1.1.35 | fadB or fadJ | -
(S)-3-Hydroxytetradecanoyl-CoA hydro-lyase | H2O + trans-tetradec-2-enoyl-CoA ⇌ (S)-3-hydroxytetradecanoyl-CoA | intracellular | 4.2.1.17, 4.2.1.74 | fadB or fadJ | -
(S)-3-Hydroxyhexadecanoyl-CoA:NAD+ oxidoreductase | H(+) + NADH(2-) + 3-oxopalmitoyl-CoA(4-) ⇌ NAD(+) + (S)-3-hydroxypalmitoyl-CoA | intracellular | 1.1.1.211, 1.1.1.35 | fadB or fadJ | -
(S)-3-Hydroxyhexadecanoyl-CoA hydro-lyase | H2O + (E)-hexadec-2-enoyl-CoA ⇌ (S)-3-hydroxypalmitoyl-CoA | intracellular | 4.2.1.17, 4.2.1.74 | fadB or fadJ | -

Subsystem: Fatty acid elongation